One subsystem of CG (cumbof/muODE), a genome-scale metabolic model of an organism or community that the file does not name: 5 reactions and 10 genes.

1. Ethanol:NADP+ oxidoreductase, EC 1.1.1.2
   NADP + Ethanol ⇌ H+ + NADPH + Acetaldehyde  (cytosol)
   Genes: CP102272_1_1549 or CP102272_1_1612 or CP102272_1_1655 or CP102272_1_22 or CP102272_1_3946 or CP102272_1_4539 or CP102272_1_4655 or CP102272_1_556
   KEGG R00746; MetaNetX MNXR95726

2. Glycerol:NADP+ oxidoreductase, EC 1.1.1.2
   NADP + Glycerol ⇌ H+ + NADPH + D-Glyceraldehyde  (cytosol)
   Genes: CP102272_1_1549 or CP102272_1_1612 or CP102272_1_1655 or CP102272_1_1776 or CP102272_1_22 or CP102272_1_3946 or CP102272_1_4539 or CP102272_1_4655 or CP102272_1_4825 or CP102272_1_556
   KEGG R01041; MetaNetX MNXR95711

3. (R)-Mevalonate:NADP+ oxidoreductase, EC 1.1.1.2
   NADPH + Mevaldate → NADP + Mevalonic acid  (cytosol)
   Genes: CP102272_1_1549 or CP102272_1_1612 or CP102272_1_1655 or CP102272_1_22 or CP102272_1_3946 or CP102272_1_4539 or CP102272_1_4655 or CP102272_1_556
   KEGG R02247; MetaNetX MNXR107404

4. indole-3-ethanol:NADP+ oxidoreductase, EC 1.1.1.2
   NADP + Tryptophol ⇌ H+ + NADPH + Indoleacetaldehyde  (cytosol)
   Genes: CP102272_1_1549 or CP102272_1_1612 or CP102272_1_1655 or CP102272_1_22 or CP102272_1_3946 or CP102272_1_4539 or CP102272_1_4655 or CP102272_1_556
   KEGG R02680; MetaNetX MNXR107662

5. 6-Hydroxyhexanoate:NADP+ oxidoreductase, EC 1.1.1.2
   NADP + 6-Hydroxyhexanoate ⇌ H+ + NADPH + 6-Oxohexanoate  (cytosol)
   Genes: CP102272_1_1549 or CP102272_1_1612 or CP102272_1_1655 or CP102272_1_22 or CP102272_1_3946 or CP102272_1_4539 or CP102272_1_4655 or CP102272_1_556
   KEGG R05231; MetaNetX MNXR109407

Genes: CP102272_1_1549, CP102272_1_1612, CP102272_1_1655, CP102272_1_22, CP102272_1_3946, CP102272_1_4539, CP102272_1_4655, CP102272_1_556, CP102272_1_1776, CP102272_1_4825

Subsystem: erythritol biosynthesis I